A KEGG organism pathway
Organism: Pseudomonas sp. CCOS 191 (Prokaryotes > Bacteria > other Gammaproteobacteria > Pseudomonas)
The steps and any description are KEGG's general ones. This genome's genes are matched to them by orthology.

## Reaction sequence 1
Step 1: Uracil <=> 5,6-Dihydrouracil. 5,6-Dihydrouracil + NAD+ <=> Uracil + NADH + H+ (R00977, EC 1.3.1.1). Catalysed by dihydropyrimidine dehydrogenase (NAD+) subunit PreT: CCOS191_3347; dihydropyrimidine dehydrogenase (NAD+) subunit PreA: preA (CCOS191_3346).
Step 2: 5,6-Dihydrouracil <=> 3-Ureidopropionate. 5,6-Dihydrouracil + H2O <=> 3-Ureidopropionate (R02269, EC 3.5.2.2). Catalysed by dihydropyrimidinase: dht (CCOS191_3348).
Step 3: 3-Ureidopropionate <=> beta-Alanine. 3-Ureidopropionate + H2O <=> beta-Alanine + CO2 + Ammonia (R00905, EC 3.5.1.6). Catalysed by beta-ureidopropionase / N-carbamoyl-L-amino-acid hydrolase: CCOS191_3150, CCOS191_3350, CCOS191_3412.
Step 4: New starting compound: Thymine => (R)-5,6-Dihydrothymine. (R)-5,6-Dihydrothymine + NAD+ <=> Thymine + NADH + H+ (R11026, EC 1.3.1.1). Catalysed by dihydropyrimidine dehydrogenase (NAD+) subunit PreT: CCOS191_3347; dihydropyrimidine dehydrogenase (NAD+) subunit PreA: preA.
Step 5: (R)-5,6-Dihydrothymine => (R)-3-Ureidoisobutyrate. (R)-5,6-Dihydrothymine + H2O <=> (R)-3-Ureidoisobutyrate (R03055, EC 3.5.2.2). Catalysed by dihydropyrimidinase: dht.
Step 6: (R)-3-Ureidoisobutyrate => (R)-3-Amino-2-methylpropanoate. (R)-3-Ureidoisobutyrate + H2O <=> (R)-3-Amino-2-methylpropanoate + CO2 + Ammonia (R04666, EC 3.5.1.6). Catalysed by beta-ureidopropionase / N-carbamoyl-L-amino-acid hydrolase: CCOS191_3150, CCOS191_3350, CCOS191_3412.

## Further reactions
* Propanoyl-CoA <=> Propenoyl-CoA. Electron-transferring flavoprotein + Propanoyl-CoA <=> Reduced electron-transferring flavoprotein + Propenoyl-CoA (R04432, EC 1.3.8.1). Catalysed by butyryl-CoA dehydrogenase: mmgC1 (CCOS191_1701).
* Propenoyl-CoA <=> 3-Hydroxypropionyl-CoA. 3-Hydroxypropionyl-CoA <=> Propenoyl-CoA + H2O (R03045, EC 4.2.1.17). Catalysed by enoyl-CoA hydratase: paaF (CCOS191_2659), fadB1 (CCOS191_1702); 3-hydroxyacyl-CoA dehydrogenase / enoyl-CoA hydratase / 3-hydroxybutyryl-CoA epimerase / enoyl-CoA isomerase: fadB (CCOS191_3591).
* 3-Oxopropanoate => Acetyl-CoA. 3-Oxopropanoate + CoA + NAD+ <=> Acetyl-CoA + CO2 + NADH + H+ (R00705, EC 1.2.1.18, 1.2.1.27). Catalysed by malonate-semialdehyde dehydrogenase (acetylating) / methylmalonate-semialdehyde dehydrogenase: ALDH6A1 (CCOS191_4682), mmsA (CCOS191_0810).
* 3-Oxopropanoate => Acetyl-CoA. 3-Oxopropanoate + CoA + NADP+ <=> Acetyl-CoA + CO2 + NADPH + H+ (R00706, EC 1.2.1.18). Catalysed by malonate-semialdehyde dehydrogenase (acetylating) / methylmalonate-semialdehyde dehydrogenase: ALDH6A1, mmsA.
* 3-Oxopropanoate <=> beta-Alanine. L-Alanine + 3-Oxopropanoate <=> Pyruvate + beta-Alanine (R00907, EC 2.6.1.18). Catalysed by beta-alanine--pyruvate transaminase: CCOS191_0809.
* beta-Alanine => Pantothenate. ATP + (R)-Pantoate + beta-Alanine <=> AMP + Diphosphate + Pantothenate (R02473, EC 6.3.2.1). Catalysed by pantoate--beta-alanine ligase: panC (CCOS191_0706).
* 4-Aminobutyraldehyde => 4-Aminobutanoate. 4-Aminobutyraldehyde + NAD+ + H2O <=> 4-Aminobutanoate + NADH + H+ (R02549, EC 1.2.1.19). Catalysed by aminobutyraldehyde dehydrogenase: prr2 (CCOS191_4196), prr1 (CCOS191_2905).

This pathway is beta-Alanine metabolism - Pseudomonas sp. CCOS 191.
KEGG pathway psec00410
Class: Metabolism > Metabolism of other amino acids

## Modules complete in this genome
* Pyrimidine degradation, uracil => beta-alanine, thymine => 3-aminoisobutanoate (M00046)
